One subsystem of SRR9220769.asm1 (Gibbons-Lab/2021_microbiome_course_data), a genome-scale metabolic model of an organism or community that the file does not name: 50 reactions and 21 genes.
The model file names no subsystems; reactions are grouped by the subsystem or pathway that their identifiers have in BiGG, VMH, KEGG or MetaCyc, so a group may be only a fragment of its pathway.

- AMP + Inorganic triphosphate <-> ADP + Diphosphate in the cytosol. Adenylate kinase (Inorganic triphosphate) (EC 2.7.4.3), encoded by k141_43_94.
- AMP + Inorganic triphosphate <-> ADP + Diphosphate in the cytosol. Adenylate kinase (Inorganic triphosphate), encoded by k141_43_94.
- ADPribose + H2O -> AMP + Alpha-D-Ribose 5-phosphate + 2 H+ in the cytosol. ADPribose diphosphatase, encoded by k141_50_7.
- 5-amino-1-(5-phospho-D-ribosyl)imidazole + ATP + Bicarbonate -> 5-amino-1-(5-phospho-D-ribosyl)imidazole-4-carboxylate + ADP + H+ + Phosphate in the cytosol. NCAIR synthetase and NCAIR mutase, encoded by k141_48_30 and k141_48_31.
- ATP + Pyridoxamine -> ADP + Pyridoxamine 5'-phosphate + H+ in the cytosol. ATP pyridoxal 5'-phosphotransferase, encoded by k141_39_8.
- ATP + CO2 + Ammonium -> ADP + Carbamoyl phosphate + 2 H+ in the cytosol. Carbamate kinase, encoded by k141_6_110.
- L-Aspartate + Carbamoyl phosphate -> N-Carbamoyl-L-aspartate + H+ + Phosphate in the cytosol. Aspartate carbamoyltransferase, encoded by k141_12_85.
- Cytidine + DTTP <-> CMP + DTDP + H+ in the cytosol. DTTP cytidine 5'-phosphotransferase, encoded by k141_9_8.
- DTTP + NAD+ <-> DTDP + NADP+ + H+ in the cytosol. NAD kinase dTTP, encoded by k141_35_45.
- CMP + H2O + H+ -> Ammonium + UMP in the cytosol. CMP deaminase (EC 3.5.4.12), encoded by k141_20_22.
- ATP + Ammonium + UTP -> ADP + CTP + 2 H+ + Phosphate in the cytosol. CTP synthase  NH3 (EC 6.3.4.2), encoded by k141_3_12.
- ATP + Cytidine -> ADP + CMP + H+ in the cytosol. Cytidine kinase (ATP), encoded by k141_9_8.
- Cytidine + GTP -> CMP + GDP + H+ in the cytosol. Cytidine kinase (GTP), encoded by k141_9_8.
- Cytidine + DGTP <-> CMP + DGDP + H+ in the cytosol. Cytidylate kinase (dCMP,dGTP), encoded by k141_9_8.
- Cytidine + DATP -> CMP + DADP + H+ in the cytosol. DATP cytidine 5'-phosphotransferase, encoded by k141_9_8.
- ATP + Deoxyadenosine -> ADP + DAMP + H+ in the cytosol. Deoxyadenosine kinase, encoded by k141_9_61.
- DATP + Uridine -> DADP + UMP + H+ in the cytosol. DATP uridine 5'-phosphotransferase, encoded by k141_9_8.
- Cytidine + DCTP -> CMP + DCDP + H+ in the cytosol. DCTP cytidine 5'-phosphotransferase, encoded by k141_9_8.
- ATP + Deoxyguanosine -> ADP + DGMP + H+ in the cytosol. ATP deoxyguanosine 5'-phosphotransferase, encoded by k141_9_61.
- DGTP + Uridine -> DGDP + UMP + H+ in the cytosol. DGTP uridine 5'-phosphotransferase, encoded by k141_9_8.
- (S)-Dihydroorotate + NAD+ -> H+ + NADH + Orotate in the cytosol. Dihydoorotic acid dehydrogenase NAD, encoded by k141_12_89 and k141_12_90.
- ATP + Deoxyribose -> 2-Deoxy-D-ribose 5-phosphate + ADP + H+ in the cytosol. Deoxyribokinase, encoded by k141_23_161.
- DTTP + Uridine -> DTDP + UMP + H+ in the cytosol. DTTP uridine 5'-phosphotransferase, encoded by k141_9_8.
- Cytidine + DUTP -> CMP + DUDP + H+ in the cytosol. DUTP cytidine 5'-phosphotransferase, encoded by k141_9_8.
- Deoxyuridine + Phosphate <-> 2-Deoxy-D-ribose 1-phosphate + Uracil in the cytosol. Deoxyuridine phosphorylase, encoded by k141_43_132 or k141_43_141.
- Deoxyadenosine + Phosphate <-> 2-Deoxy-D-ribose 1-phosphate + Adenine in the cytosol. Purine-nucleoside phosphorylase (Deoxyadenosine), encoded by k141_43_132.
- Deoxyguanosine + Phosphate <-> 2-Deoxy-D-ribose 1-phosphate + Guanine in the cytosol. Purine-nucleoside phosphorylase (Deoxyguanosine), encoded by k141_43_132.
- Deoxyinosine + Phosphate <-> 2-Deoxy-D-ribose 1-phosphate + Hypoxanthine in the cytosol. Purine-nucleoside phosphorylase (Deoxyinosine), encoded by k141_43_132.
- Inosine + Phosphate <-> Hypoxanthine + Alpha-D-Ribose 1-phosphate in the cytosol. Purine-nucleoside phosphorylase (Inosine), encoded by k141_43_132.
- Adenosine + Phosphate <-> Adenine + Alpha-D-Ribose 1-phosphate in the cytosol. Purine-nucleoside phosphorylase (Adenosine), encoded by k141_43_132.
- Phosphate + Xanthosine <-> Alpha-D-Ribose 1-phosphate + Xanthine in the cytosol. Purine-nucleoside phosphorylase (Xanthosine), encoded by k141_43_132.
- Cytidine + Phosphate <-> Cytosine + Alpha-D-Ribose 1-phosphate in the cytosol. Pyrimidine-nucleoside phosphorylase (cytosine), encoded by k141_43_141.
- DUTP + Uridine -> DUDP + UMP + H+ in the cytosol. DUTP uridine 5'-phosphotransferase, encoded by k141_9_8.
- ATP + L-Glutamate + TRNA (Glu) -> AMP + L-Glutamyl-tRNA(Glu) + Diphosphate in the cytosol. Glutamyl-tRNA synthetase, encoded by k141_26_65.
- 5-Methylcytosine + H2O + H+ -> Ammonium + Thymine in the cytosol. 5-Methylcytosine aminohydrolase (EC 3.5.4.1), encoded by k141_37_97.
- DITP(4-) + H2O -> DIMP C10H12N4O7P + Diphosphate + H+ in the cytosol. Nucleoside triphosphate pyrophosphorylase (ditp), encoded by k141_12_23.
- H2O + XTP -> Diphosphate + Xanthosine 5'-phosphate + H+ in the cytosol. Nucleoside triphosphate pyrophosphorylase (xtp), encoded by k141_12_23.
- DGTP + H2O -> DGMP + Diphosphate + H+ in the cytosol. Nucleoside triphosphate pyrophosphorylase (dgtp), encoded by k141_12_23.
- GTP + H2O -> GMP + Diphosphate + H+ in the cytosol. Nucleoside triphosphate pyrophosphorylase (gtp), encoded by k141_12_23.
- H2O + UTP -> Diphosphate + UMP + H+ in the cytosol. Nucleoside triphosphate pyrophosphorylase (utp), encoded by k141_12_23.
- H2O + ITP -> IMP + Diphosphate + H+ in the cytosol. Nucleoside triphosphate pyrophosphorylase (itp), encoded by k141_12_23.
- Guanosine + Phosphate -> Guanine + Alpha-D-Ribose 1-phosphate in the cytosol. Purine-nucleoside phosphorylase (Guanosine), encoded by k141_43_132.
- Phosphate + Uridine -> Alpha-D-Ribose 1-phosphate + Uracil in the cytosol. Pyrimidine-nucleoside phosphorylase (uracil), encoded by k141_43_141.
- Cytidine + UTP -> CMP + UDP + H+ in the cytosol. UTP cytidine 5'-phosphotransferase, encoded by k141_9_8.
- DCTP + Uridine -> DCDP + UMP + H+ in the cytosol. DCTP uridine 5'-phosphotransferase, encoded by k141_9_8.
- Uridine + UTP -> UDP + UMP + H+ in the cytosol. UTP uridine 5'-phosphotransferase, encoded by k141_9_8.
- ATP + Uridine -> ADP + UMP + H+ in the cytosol. Uridine kinase (ATP:Uridine), encoded by k141_9_8.
- GTP + Uridine -> GDP + UMP + H+ in the cytosol. Uridine kinase (GTP:Uridine), encoded by k141_9_8.
- ITP + Uridine -> IDP + UMP + H+ in the cytosol. Uridine kinase (ITP:Uridine), encoded by k141_9_8.
- Cytidine + ITP -> CMP + IDP + H+ in the cytosol. ITP cytidine 5'-phosphotransferase, encoded by k141_39_80.

Genes: k141_43_94, k141_50_7, k141_48_30, k141_48_31, k141_12_85, k141_39_8, k141_6_110, k141_9_8, k141_20_22, k141_3_12, k141_9_61, k141_12_89, k141_12_90, k141_23_161, k141_43_132, k141_43_141, k141_26_65, k141_37_97, k141_35_45, k141_12_23, k141_39_80

Subsystem: Nucleotide Metabolism